Fatty acid synthesis in Enterococcus faecium UAA431
Subsystem of AGORA2 Enterococcus faecium UAA431, a genome-scale metabolic model of Enterococcus faecium UAA431, version 2.01. It holds 90 reactions and 5 genes.

reaction | equation | compartment | EC | gene rule | PMID
3OAS2M3: 2-methylpropionyl-ACPmalonyl-[acyl-carrier-protein] C-acyltransferase (decarboxylating) | 2-methylpropionyl-ACP,isobutyryl-ACP + H+ + Malonyl-[acyl-carrier protein] => 4-methyl-3-oxo-pentanoyl-ACP + acyl carrier protein + CO2 | cytosol | 2.3.1.41 | UIY_RS15880 and UIY_RS15900 | -
3OAR4M5: 4-methyl-3-oxo-pentanoyl-ACPNADP+ oxidoreductase | 4-methyl-3-oxo-pentanoyl-ACP + H+ + NADPH <=> 4-methyl-3-hydroxy-pentanoyl-ACP + NADP+ | cytosol | 1.1.1.100 | UIY_RS04265 or UIY_RS15885 | -
3OAS3M4: 3-methylbutanoyl-ACPmalonyl-[acyl-carrier-protein] C-acyltransferase (decarboxylating) | 3-methylbutanoyl-ACP,isovaleryl-ACP + H+ + Malonyl-[acyl-carrier protein] => 5-methyl-3-oxo-hexanoyl-ACP + acyl carrier protein + CO2 | cytosol | 2.3.1.41 | UIY_RS15880 and UIY_RS15900 | -
3OAR5M6: 5-methyl-3-oxo-hexanoyl-ACPNADP+ oxidoreductase | 5-methyl-3-oxo-hexanoyl-ACP + H+ + NADPH <=> 5-methyl-3-hydroxy-hexanoyl-ACP + NADP+ | cytosol | 1.1.1.100 | UIY_RS04265 or UIY_RS15885 | -
3HAD5M6: 5-methyl-3-hydroxy-hexanoyl-ACP hydro-lyase | 5-methyl-3-hydroxy-hexanoyl-ACP => 5-methyl-trans-hex-2-enoyl-ACP + H2O | cytosol | 4.2.1.59 | - | -
EAR5M6x: 5-methyl-trans-hex-2-enoyl-ACPNAD+ oxidoreductase (A-specific) | 5-methyl-trans-hex-2-enoyl-ACP + H+ + NADH => 5-methyl-hexanoyl-ACP + NAD+ | cytosol | 1.3.1.9 | UIY_RS08635 | -
3OAS5M6: 5-methyl-hexanoyl-ACPmalonyl-[acyl-carrier-protein] C-acyltransferase (decarboxylating) | 5-methyl-hexanoyl-ACP + H+ + Malonyl-[acyl-carrier protein] => 7-methyl-3-oxo-octanoyl-ACP + acyl carrier protein + CO2 | cytosol | 2.3.1.41 | UIY_RS15880 and UIY_RS15900 | -
3OAR7M8: 7-methyl-3-oxo-octanoyl-ACPNADP+ oxidoreductase | 7-methyl-3-oxo-octanoyl-ACP + H+ + NADPH <=> 7-methyl-3-hydroxy-octanoyl-ACP + NADP+ | cytosol | 1.1.1.100 | UIY_RS15885 or UIY_RS04265 | -
3HAD7M8: 7-methyl-3-hydroxy-octanoyl-ACP hydro-lyase | 7-methyl-3-hydroxy-octanoyl-ACP => 7-methyl-trans-oct-2-enoyl-ACP + H2O | cytosol | 4.2.1.59 | - | -
EAR7M8x: 7-methyl-trans-oct-2-enoyl-ACPNAD+ oxidoreductase (A-specific) | 7-methyl-trans-oct-2-enoyl-ACP + H+ + NADH => 7-methyl-octanoyl-ACP + NAD+ | cytosol | 1.3.1.9 | UIY_RS08635 | -
3OAS7M8: 7-methyl-octanoyl-ACPmalonyl-[acyl-carrier-protein] C-acyltransferase (decarboxylating) | 7-methyl-octanoyl-ACP + H+ + Malonyl-[acyl-carrier protein] => 9-methyl-3-oxo-decanoyl-ACP + acyl carrier protein + CO2 | cytosol | 2.3.1.41 | UIY_RS15900 and UIY_RS15880 | -
3OAR9M10: 9-methyl-3-oxo-decanoyl-ACPNADP+ oxidoreductase | 9-methyl-3-oxo-decanoyl-ACP + H+ + NADPH <=> 9-methyl-3-hydroxy-decanoyl-ACP + NADP+ | cytosol | 1.1.1.100 | UIY_RS15885 or UIY_RS04265 | -
3HAD9M10: 9-methyl-3-hydroxy-decanoyl-ACP hydro-lyase | 9-methyl-3-hydroxy-decanoyl-ACP => 9-methyl-trans-dec-2-enoyl-ACP + H2O | cytosol | 4.2.1.59 | - | -
EAR9M10x: 9-methyl-trans-dec-2-enoyl-ACPNAD+ oxidoreductase (A-specific) | 9-methyl-trans-dec-2-enoyl-ACP + H+ + NADH => 9-methyl-decanoyl-ACP + NAD+ | cytosol | 1.3.1.9 | UIY_RS08635 | -
3OAS9M10: 9-methyl-decanoyl-ACPmalonyl-[acyl-carrier-protein] C-acyltransferase (decarboxylating) | 9-methyl-decanoyl-ACP + H+ + Malonyl-[acyl-carrier protein] => 11-methyl-3-oxo-dodecanoyl-ACP + acyl carrier protein + CO2 | cytosol | 2.3.1.41 | UIY_RS15900 and UIY_RS15880 | -
3OAR11M12: 11-methyl-3-oxo-dodecanoyl-ACPNADP+ oxidoreductase | 11-methyl-3-oxo-dodecanoyl-ACP + H+ + NADPH <=> 11-methyl-3-hydroxy-dodecanoyl-ACP + NADP+ | cytosol | 1.1.1.100 | UIY_RS15885 or UIY_RS04265 | -
3HAD11M12: 11-methyl-3-hydroxy-dodecanoyl-ACP hydro-lyase | 11-methyl-3-hydroxy-dodecanoyl-ACP => 11-methyl-trans-dodec-2-enoyl-ACP + H2O | cytosol | 4.2.1.59 | - | -
EAR11M12x: 11-methyl-trans-dodec-2-enoyl-ACPNAD+ oxidoreductase (A-specific) | 11-methyl-trans-dodec-2-enoyl-ACP + H+ + NADH => 11-methyl-dodecanoyl-ACP + NAD+ | cytosol | 1.3.1.9 | UIY_RS08635 | -
3OAS11M12: 11-methyl-dodecanoyl-ACPmalonyl-[acyl-carrier-protein] C-acyltransferase (decarboxylating) | 11-methyl-dodecanoyl-ACP + H+ + Malonyl-[acyl-carrier protein] => 13-methyl-3-oxo-tetra-decanoyl-ACP + acyl carrier protein + CO2 | cytosol | 2.3.1.41 | UIY_RS15900 and UIY_RS15880 | -
3OAR13M14: 13-methyl-3-oxo-tetra-decanoyl-ACPNADP+ oxidoreductase | 13-methyl-3-oxo-tetra-decanoyl-ACP + H+ + NADPH <=> 13-methyl-3-hydroxy-tetra-decanoyl-ACP + NADP+ | cytosol | 1.1.1.100 | UIY_RS04265 or UIY_RS15885 | -
3HAD13M14: 13-methyl-3-hydroxy-tetra-decanoyl-ACP hydro-lyase | 13-methyl-3-hydroxy-tetra-decanoyl-ACP => 13-methyl-trans-tetra-dec-2-enoyl-ACP + H2O | cytosol | 4.2.1.59 | - | -
EAR13M14x: 13-methyl-trans-tetra-dec-2-enoyl-ACPNAD+ oxidoreductase (A-specific) | 13-methyl-trans-tetra-dec-2-enoyl-ACP + H+ + NADH => 13-methyl-tetra-decanoyl-ACP + NAD+ | cytosol | 1.3.1.9 | UIY_RS08635 | -
3OAS13M14: 13-methyl-tetra-decanoyl-ACPmalonyl-[acyl-carrier-protein] C-acyltransferase (decarboxylating) | 13-methyl-tetra-decanoyl-ACP + H+ + Malonyl-[acyl-carrier protein] => 15-methyl-3-oxo-hexa-decanoyl-ACP + acyl carrier protein + CO2 | cytosol | 2.3.1.41 | UIY_RS15900 and UIY_RS15880 | -
3OAR15M16: 15-methyl-3-oxo-hexa-decanoyl-ACPNADP+ oxidoreductase | 15-methyl-3-oxo-hexa-decanoyl-ACP + H+ + NADPH <=> 15-methyl-3-hydroxy-hexa-decanoyl-ACP + NADP+ | cytosol | 1.1.1.100 | UIY_RS15885 or UIY_RS04265 | -
3HAD15M16: 15-methyl-3-hydroxy-hexa-decanoyl-ACP hydro-lyase | 15-methyl-3-hydroxy-hexa-decanoyl-ACP => 15-methyl-trans-hexa-dec-2-enoyl-ACP + H2O | cytosol | 4.2.1.59 | - | -
EAR15M16x: 15-methyl-trans-hexa-dec-2-enoyl-ACPNAD+ oxidoreductase (A-specific) | 15-methyl-trans-hexa-dec-2-enoyl-ACP + H+ + NADH => 15-methyl-hexa-decanoyl-ACP + NAD+ | cytosol | 1.3.1.9 | UIY_RS08635 | -
3OAS4M3O6: 4-methyl-3-oxo-hexanoyl-ACPmalonyl-[acyl-carrier-protein] C-acyltransferase (decarboxylating) | 2-methylbutanoyl-ACP,2-methylbutyryl-ACP + H+ + Malonyl-[acyl-carrier protein] => 4-methyl-3-oxo-hexanoyl-ACP + acyl carrier protein + CO2 | cytosol | 2.3.1.41 | UIY_RS15900 and UIY_RS15880 | -
3OAR4M6: 4-methyl-3-oxo-hexanoyl-ACPNADP+ oxidoreductase | 4-methyl-3-oxo-hexanoyl-ACP + H+ + NADPH <=> 4-methyl-3-hydroxy-hexanoyl-ACP + NADP+ | cytosol | 1.1.1.100 | UIY_RS15885 or UIY_RS04265 | -
3HAD4M6: 4-methyl-3-hydroxy-hexanoyl-ACP hydro-lyase | 4-methyl-3-hydroxy-hexanoyl-ACP => 4-methyl-trans-hex-2-enoyl-ACP + H2O | cytosol | 4.2.1.59 | - | -
EAR4M6x: 4-methyl-trans-hex-2-enoyl-ACPNAD+ oxidoreductase (A-specific) | 4-methyl-trans-hex-2-enoyl-ACP + H+ + NADH => 4-methyl-hexanoyl-ACP + NAD+ | cytosol | 1.3.1.9 | UIY_RS08635 | -
3OAS4M6: 4-methyl-hexanoyl-ACPmalonyl-[acyl-carrier-protein] C-acyltransferase (decarboxylating) | 4-methyl-hexanoyl-ACP + H+ + Malonyl-[acyl-carrier protein] => 6-methyl-3-oxo-octanoyl-ACP + acyl carrier protein + CO2 | cytosol | 2.3.1.41 | UIY_RS15880 and UIY_RS15900 | -
3OAR6M8: 6-methyl-3-oxo-octanoyl-ACPNADP+ oxidoreductase | 6-methyl-3-oxo-octanoyl-ACP + H+ + NADPH <=> 6-methyl-3-hydroxy-octanoyl-ACP + NADP+ | cytosol | 1.1.1.100 | UIY_RS15885 or UIY_RS04265 | -
3HAD6M8: 6-methyl-3-hydroxy-octanoyl-ACP hydro-lyase | 6-methyl-3-hydroxy-octanoyl-ACP => 6-methyl-trans-oct-2-enoyl-ACP + H2O | cytosol | 4.2.1.59 | - | -
EAR6M8x: 6-methyl-trans-oct-2-enoyl-ACPNAD+ oxidoreductase (A-specific) | 6-methyl-trans-oct-2-enoyl-ACP + H+ + NADH => 6-methyl-octanoyl-ACP + NAD+ | cytosol | 1.3.1.9 | UIY_RS08635 | -
3OAS6M8: 6-methyl-octanoyl-ACPmalonyl-[acyl-carrier-protein] C-acyltransferase (decarboxylating) | 6-methyl-octanoyl-ACP + H+ + Malonyl-[acyl-carrier protein] => 8-methyl-3-oxo-decanoyl-ACP + acyl carrier protein + CO2 | cytosol | 2.3.1.41 | UIY_RS15880 and UIY_RS15900 | -
3OAR8M10: 8-methyl-3-oxo-decanoyl-ACPNADP+ oxidoreductase | 8-methyl-3-oxo-decanoyl-ACP + H+ + NADPH <=> 8-methyl-3-hydroxy-decanoyl-ACP + NADP+ | cytosol | 1.1.1.100 | UIY_RS15885 or UIY_RS04265 | -
3HAD8M10: 8-methyl-3-hydroxy-decanoyl-ACP hydro-lyase | 8-methyl-3-hydroxy-decanoyl-ACP => 8-methyl-trans-dec-2-enoyl-ACP + H2O | cytosol | 4.2.1.59 | - | -
EAR8M10x: 8-methyl-trans-dec-2-enoyl-ACPNAD+ oxidoreductase (A-specific) | 8-methyl-trans-dec-2-enoyl-ACP + H+ + NADH => 8-methyl-decanoyl-ACP + NAD+ | cytosol | 1.3.1.9 | UIY_RS08635 | -
3OAS8M10: 8-methyl-decanoyl-ACPmalonyl-[acyl-carrier-protein] C-acyltransferase (decarboxylating) | 8-methyl-decanoyl-ACP + H+ + Malonyl-[acyl-carrier protein] => 10-methyl-3-oxo-dodecanoyl-ACP + acyl carrier protein + CO2 | cytosol | 2.3.1.41 | UIY_RS15900 and UIY_RS15880 | -
3OAR10M12: 10-methyl-3-oxo-dodecanoyl-ACPNADP+ oxidoreductase | 10-methyl-3-oxo-dodecanoyl-ACP + H+ + NADPH <=> 10-methyl-3-hydroxy-dodecanoyl-ACP + NADP+ | cytosol | 1.1.1.100 | UIY_RS15885 or UIY_RS04265 | -
3HAD10M12: 10-methyl-3-hydroxy-dodecanoyl-ACP hydro-lyase | 10-methyl-3-hydroxy-dodecanoyl-ACP => 10-methyl-trans-dodec-2-enoyl-ACP + H2O | cytosol | 4.2.1.59 | - | -
EAR10M12x: 10-methyl-trans-dodec-2-enoyl-ACPNAD+ oxidoreductase (A-specific) | 10-methyl-trans-dodec-2-enoyl-ACP + H+ + NADH => 10-methyl-dodecanoyl-ACP + NAD+ | cytosol | 1.3.1.9 | UIY_RS08635 | -
3OAS10M12: 10-methyl-dodecanoyl-ACPmalonyl-[acyl-carrier-protein] C-acyltransferase (decarboxylating) | 10-methyl-dodecanoyl-ACP + H+ + Malonyl-[acyl-carrier protein] => 12-methyl-3-oxo-tetra-decanoyl-ACP + acyl carrier protein + CO2 | cytosol | 2.3.1.41 | UIY_RS15880 and UIY_RS15900 | -
3OAR12M14: 12-methyl-3-oxo-tetra-decanoyl-ACPNADP+ oxidoreductase | 12-methyl-3-oxo-tetra-decanoyl-ACP + H+ + NADPH <=> 12-methyl-3-hydroxy-tetra-decanoyl-ACP + NADP+ | cytosol | 1.1.1.100 | UIY_RS15885 or UIY_RS04265 | -
3HAD12M14: 12-methyl-3-hydroxy-tetra-decanoyl-ACP hydro-lyase | 12-methyl-3-hydroxy-tetra-decanoyl-ACP => 12-methyl-trans-tetra-dec-2-enoyl-ACP + H2O | cytosol | 4.2.1.59 | - | -
EAR12M14x: 12-methyl-trans-tetra-dec-2-enoyl-ACPNAD+ oxidoreductase (A-specific) | 12-methyl-trans-tetra-dec-2-enoyl-ACP + H+ + NADH => 12-methyl-tetra-decanoyl-ACP + NAD+ | cytosol | 1.3.1.9 | UIY_RS08635 | -
3OAS12M14: 12-methyl-tetra-decanoyl-ACPmalonyl-[acyl-carrier-protein] C-acyltransferase (decarboxylating) | 12-methyl-tetra-decanoyl-ACP + H+ + Malonyl-[acyl-carrier protein] => 14-methyl-3-oxo-hexa-decanoyl-ACP + acyl carrier protein + CO2 | cytosol | 2.3.1.41 | UIY_RS15900 and UIY_RS15880 | -
3OAR14M16: 14-methyl-3-oxo-hexa-decanoyl-ACPNADP+ oxidoreductase | 14-methyl-3-oxo-hexa-decanoyl-ACP + H+ + NADPH <=> 14-methyl-3-hydroxy-hexa-decanoyl-ACP + NADP+ | cytosol | 1.1.1.100 | UIY_RS15885 or UIY_RS04265 | -
3HAD14M16: 14-methyl-3-hydroxy-hexa-decanoyl-ACP hydro-lyase | 14-methyl-3-hydroxy-hexa-decanoyl-ACP => 14-methyl-trans-hexa-dec-2-enoyl-ACP + H2O | cytosol | 4.2.1.59 | - | -
EAR14M16x: 14-methyl-trans-hexa-dec-2-enoyl-ACPNAD+ oxidoreductase (A-specific) | 14-methyl-trans-hexa-dec-2-enoyl-ACP + H+ + NADH => 14-methyl-hexa-decanoyl-ACP + NAD+ | cytosol | 1.3.1.9 | UIY_RS08635 | -
EAR100x: enoyl-[acyl-carrier-protein] reductase (NADH) (n-C10:0) | H+ + NADH + trans-Dec-2-enoyl-[acyl-carrier protein] => Decanoyl-ACP (n-C10:0ACP) + NAD+ | cytosol | 1.3.1.9 | UIY_RS08635 | -
3OAS120: 3-oxoacyl-[acyl-carrier-protein] synthase (n-C12:0) | Decanoyl-ACP (n-C10:0ACP) + H+ + Malonyl-[acyl-carrier protein] => 3-Oxododecanoyl-[acyl-carrier protein] + acyl carrier protein + CO2 | cytosol | 2.3.1.41 | UIY_RS15880 and UIY_RS15900 | -
3OAR120: 3-oxoacyl-[acyl-carrier-protein] reductase (n-C12:0) | 3-Oxododecanoyl-[acyl-carrier protein] + H+ + NADPH <=> (R)-3-Hydroxydodecanoyl-[acyl-carrier protein] + NADP+ | cytosol | 1.1.1.100 | UIY_RS04265 or UIY_RS15885 | -
EAR10M11x: 10-methyl-trans-undec-2-enoyl-ACPNAD+ oxidoreductase (A-specific) | 10-methyl-trans-undec-2-enoyl-ACP + H+ + NADH => 10-methyl-undecanoyl-ACP + NAD+ | cytosol | 1.3.1.9 | UIY_RS08635 | -
3OAS10M11: 10-methyl-undecanoyl-ACPmalonyl-[acyl-carrier-protein] C-acyltransferase (decarboxylating) | 10-methyl-undecanoyl-ACP + H+ + Malonyl-[acyl-carrier protein] => 12-methyl-3-oxo-tridecanoyl-ACP + acyl carrier protein + CO2 | cytosol | 2.3.1.41 | UIY_RS15880 and UIY_RS15900 | -
3OAR12M13: 12-methyl-3-oxo-tridecanoyl-ACPNADP+ oxidoreductase | 12-methyl-3-oxo-tridecanoyl-ACP + H+ + NADPH <=> 12-methyl-3-hydroxy-tridecanoyl-ACP + NADP+ | cytosol | 1.1.1.100 | UIY_RS15885 or UIY_RS04265 | -
EAR120x: enoyl-[acyl-carrier-protein] reductase (NADH) (n-C12:0) | H+ + NADH + trans-Dodec-2-enoyl-[acyl-carrier protein] => Dodecanoyl-ACP (n-C12:0ACP) + NAD+ | cytosol | 1.3.1.9 | UIY_RS08635 | -
3OAS140: 3-oxoacyl-[acyl-carrier-protein] synthase (n-C14:0) | Dodecanoyl-ACP (n-C12:0ACP) + H+ + Malonyl-[acyl-carrier protein] => 3-Oxotetradecanoyl-[acyl-carrier protein] + acyl carrier protein + CO2 | cytosol | 2.3.1.41 | UIY_RS15900 and UIY_RS15880 | -
3OAR140: 3-oxoacyl-[acyl-carrier-protein] reductase (n-C14:0) | 3-Oxotetradecanoyl-[acyl-carrier protein] + H+ + NADPH <=> (R)-3-Hydroxytetradecanoyl-[acyl-carrier protein] + NADP+ | cytosol | 1.1.1.100 | UIY_RS15885 or UIY_RS04265 | -
EAR12M13x: 12-methyl-trans-tridec-2-enoyl-ACPNAD+ oxidoreductase (A-specific) | 12-methyl-trans-tridec-2-enoyl-ACP + H+ + NADH => 12-methyl-tridecanoyl-ACP + NAD+ | cytosol | 1.3.1.9 | UIY_RS08635 | -
3OAS12M13: 12-methyl-tridecanoyl-ACPmalonyl-[acyl-carrier-protein] C-acyltransferase (decarboxylating) | 12-methyl-tridecanoyl-ACP + H+ + Malonyl-[acyl-carrier protein] => 14-methyl-3-oxo-pentadecanoyl-ACP + acyl carrier protein + CO2 | cytosol | 2.3.1.41 | UIY_RS15900 and UIY_RS15880 | -
3OAR14M15: 14-methyl-3-oxo-pentadecanoyl-ACPNADP+ oxidoreductase | 14-methyl-3-oxo-pentadecanoyl-ACP + H+ + NADPH <=> 14-methyl-3-hydroxy-pentadecanoyl-ACP + NADP+ | cytosol | 1.1.1.100 | UIY_RS04265 or UIY_RS15885 | -
EAR140x: enoyl-[acyl-carrier-protein] reductase (NADH) (n-C14:0) | H+ + NADH + trans-Tetradec-2-enoyl-[acyl-carrier protein] => Myristoyl-ACP (n-C14:0ACP) + NAD+ | cytosol | 1.3.1.9 | UIY_RS08635 | -
3OAS160: 3-oxoacyl-[acyl-carrier-protein] synthase (n-C16:0) | H+ + Malonyl-[acyl-carrier protein] + Myristoyl-ACP (n-C14:0ACP) => 3-Oxohexadecanoyl-[acyl-carrier protein] + acyl carrier protein + CO2 | cytosol | 2.3.1.41 | UIY_RS15900 and UIY_RS15880 | -
3OAR160: 3-oxoacyl-[acyl-carrier-protein] reductase (n-C16:0) | 3-Oxohexadecanoyl-[acyl-carrier protein] + H+ + NADPH <=> R-3-hydroxypalmitoyl-[acyl-carrier protein] + NADP+ | cytosol | 1.1.1.100 | UIY_RS15885 or UIY_RS04265 | -
EAR14M15x: 14-methyl-trans-pentadec-2-enoyl-ACPNAD+ oxidoreductase (A-specific) | 14-methyl-trans-pentadec-2-enoyl-ACP + H+ + NADH => 14-methyl-pentadecanoyl-ACP + NAD+ | cytosol | 1.3.1.9 | UIY_RS08635 | -
EAR160x: enoyl-[acyl-carrier-protein] reductase (NADH) (n-C16:0) | H+ + NADH + trans-Hexadec-2-enoyl-[acyl-carrier protein] => NAD+ + Palmitoyl-ACP (n-C16:0ACP) | cytosol | 1.3.1.9 | UIY_RS08635 | -
3OAS180: 3-oxoacyl-[acyl-carrier-protein] synthase (n-C18:0) | H+ + Malonyl-[acyl-carrier protein] + Palmitoyl-ACP (n-C16:0ACP) => 3-Oxooctadecanoyl-[acyl-carrier protein] + acyl carrier protein + CO2 | cytosol | 2.3.1.41 | UIY_RS15900 and UIY_RS15880 | -
3OAR180: 3-oxoacyl-[acyl-carrier-protein] reductase (n-C18:0) | 3-Oxooctadecanoyl-[acyl-carrier protein] + H+ + NADPH <=> (R)-3-Hydroxyoctadecanoyl-[acyl-carrier protein] + NADP+ | cytosol | 1.1.1.100 | UIY_RS04265 or UIY_RS15885 | -
EAR180x: enoyl-[acyl-carrier-protein] reductase (NADH) (n-C18:0) | H+ + NADH + trans-octadec-2-enoyl-[acyl-carrier protein] => NAD+ + Octadecanoyl-ACP (n-C18:0ACP) | cytosol | 1.3.1.9 | UIY_RS08635 | -
EAR40x: enoyl-[acyl-carrier-protein] reductase (NADH) (n-C4:0) | But-2-enoyl-[acyl-carrier protein] + H+ + NADH => Butyryl-ACP (n-C4:0ACP) + NAD+ | cytosol | 1.3.1.9 | UIY_RS08635 | -
3OAS60: 3-oxoacyl-[acyl-carrier-protein] synthase (n-C6:0) | Butyryl-ACP (n-C4:0ACP) + H+ + Malonyl-[acyl-carrier protein] => 3-Oxohexanoyl-[acyl-carrier protein] + acyl carrier protein + CO2 | cytosol | 2.3.1.41 | UIY_RS15880 and UIY_RS15900 | -
3OAR60: 3-oxoacyl-[acyl-carrier-protein] reductase (n-C6:0) | 3-Oxohexanoyl-[acyl-carrier protein] + H+ + NADPH <=> (R)-3-Hydroxyhexanoyl-[acyl-carrier protein] + NADP+ | cytosol | 1.1.1.100 | UIY_RS15885 or UIY_RS04265 | -
EAR4M5x: 4-methyl-trans-pent-2-enoyl-ACPNAD+ oxidoreductase (A-specific) | 4-methyl-trans-pent-2-enoyl-ACP + H+ + NADH => 4-methyl-pentanoyl-ACP + NAD+ | cytosol | 1.3.1.9 | UIY_RS08635 | -
3OAS4M5: 4-methyl-pentanoyl-ACPmalonyl-[acyl-carrier-protein] C-acyltransferase (decarboxylating) | 4-methyl-pentanoyl-ACP + H+ + Malonyl-[acyl-carrier protein] => 6-methyl-3-oxo-heptanoyl-ACP + acyl carrier protein + CO2 | cytosol | 2.3.1.41 | UIY_RS15900 and UIY_RS15880 | -
3OAR6M7: 6-methyl-3-oxo-heptanoyl-ACPNADP+ oxidoreductase | 6-methyl-3-oxo-heptanoyl-ACP + H+ + NADPH <=> 6-methyl-3-hydroxy-heptanoyl-ACP + NADP+ | cytosol | 1.1.1.100 | UIY_RS15885 or UIY_RS04265 | -
EAR60x: enoyl-[acyl-carrier-protein] reductase (NADH) (n-C6:0) | H+ + NADH + trans-Hex-2-enoyl-[acyl-carrier protein] => Hexanoyl-ACP (n-C6:0ACP) + NAD+ | cytosol | 1.3.1.9 | UIY_RS08635 | -
3OAS80: 3-oxoacyl-[acyl-carrier-protein] synthase (n-C8:0) | H+ + Hexanoyl-ACP (n-C6:0ACP) + Malonyl-[acyl-carrier protein] => 3-Oxooctanoyl-[acyl-carrier protein] + acyl carrier protein + CO2 | cytosol | 2.3.1.41 | UIY_RS15880 and UIY_RS15900 | -
3OAR80: 3-oxoacyl-[acyl-carrier-protein] reductase (n-C8:0) | 3-Oxooctanoyl-[acyl-carrier protein] + H+ + NADPH <=> (R)-3-Hydroxyoctanoyl-[acyl-carrier protein] + NADP+ | cytosol | 1.1.1.100 | UIY_RS04265 or UIY_RS15885 | -
EAR6M7x: 6-methyl-trans-hept-2-enoyl-ACPNAD+ oxidoreductase (A-specific) | 6-methyl-trans-hept-2-enoyl-ACP + H+ + NADH => 6-methyl-heptanoyl-ACP + NAD+ | cytosol | 1.3.1.9 | UIY_RS08635 | -
3OAS6M7: 6-methyl-heptanoyl-ACPmalonyl-[acyl-carrier-protein] C-acyltransferase (decarboxylating) | 6-methyl-heptanoyl-ACP + H+ + Malonyl-[acyl-carrier protein] => 8-methyl-3-oxo-nonanoyl-ACP + acyl carrier protein + CO2 | cytosol | 2.3.1.41 | UIY_RS15880 and UIY_RS15900 | -
3OAR8M9: 8-methyl-3-oxo-nonanoyl-ACPNADP+ oxidoreductase | 8-methyl-3-oxo-nonanoyl-ACP + H+ + NADPH <=> 8-methyl-3-hydroxy-nonanoyl-ACP + NADP+ | cytosol | 1.1.1.100 | UIY_RS04265 or UIY_RS15885 | -
EAR80x: enoyl-[acyl-carrier-protein] reductase (NADH) (n-C8:0) | H+ + NADH + trans-Oct-2-enoyl-[acyl-carrier protein] => NAD+ + Octanoyl-ACP (n-C8:0ACP) | cytosol | 1.3.1.9 | UIY_RS08635 | -
3OAS100: 3-oxoacyl-[acyl-carrier-protein] synthase (n-C10:0) | H+ + Malonyl-[acyl-carrier protein] + Octanoyl-ACP (n-C8:0ACP) => 3-Oxodecanoyl-[acyl-carrier protein] + acyl carrier protein + CO2 | cytosol | 2.3.1.41 | UIY_RS15880 and UIY_RS15900 | -
3OAR100: 3-oxoacyl-[acyl-carrier-protein] reductase (n-C10:0) | 3-Oxodecanoyl-[acyl-carrier protein] + H+ + NADPH <=> (R)-3-Hydroxydecanoyl-[acyl-carrier protein] + NADP+ | cytosol | 1.1.1.100 | UIY_RS15885 or UIY_RS04265 | -
EAR8M9x: 8-methyl-trans-non-2-enoyl-ACPNAD+ oxidoreductase (A-specific) | 8-methyl-trans-non-2-enoyl-ACP + H+ + NADH => 8-methyl-nonanoyl-ACP + NAD+ | cytosol | 1.3.1.9 | UIY_RS08635 | -
3OAS8M9: 8-methyl-nonanoyl-ACPmalonyl-[acyl-carrier-protein] C-acyltransferase (decarboxylating) | 8-methyl-nonanoyl-ACP + H+ + Malonyl-[acyl-carrier protein] => 10-methyl-3-oxo-undecanoyl-ACP + acyl carrier protein + CO2 | cytosol | 2.3.1.41 | UIY_RS15880 and UIY_RS15900 | -
3OAR10M11: 10-methyl-3-oxo-undecanoyl-ACPNADP+ oxidoreductase | 10-methyl-3-oxo-undecanoyl-ACP + H+ + NADPH <=> 10-methyl-3-hydroxy-undecanoyl-ACP + NADP+ | cytosol | 1.1.1.100 | UIY_RS04265 or UIY_RS15885 | -
KAS14: beta-ketoacyl-ACP synthase | Acetyl-ACP + H+ + Malonyl-[acyl-carrier protein] => acyl carrier protein + Acetoacetyl-ACP + CO2 | cytosol | 2.3.1.41 | UIY_RS15900 and UIY_RS15880 | -
3OAR40: 3-oxoacyl-[acyl-carrier-protein] reductase (n-C4:0) | Acetoacetyl-ACP + H+ + NADPH <=> (3R)-3-Hydroxyacyl-[acyl-carrier protein] + NADP+ | cytosol | 1.1.1.100 | UIY_RS04265 or UIY_RS15885 | -